AGORA2 Clostridium butyricum 5521: Arginine and proline metabolism
Organism: Clostridium butyricum 5521
34 reactions and 69 genes.

- 1-Pyrroline-4-hydroxy-2-carboxylate + Water + proton ⇌ 2,5-Dioxopentanoate + Ammonium in the cytosol. 1-Pyrroline-4-hydroxy-2-carboxylate aminohydrolase (decyclizing) (EC 3.5.4.22), encoded by CBY_RS04580.
- 5-Deoxyadenosine + Water → 5-deoxyribose + Adenine in the cytosol. 5-deoxyadenosine nuclosidase, no gene assigned.
- N(2)-acetyl-L-ornithine + Carbamoyl phosphate → N-Acetyl-L-citrulline + hydrogenphosphate in the cytosol. N-acetylornithine carbamoyltransferase (EC 2.1.3.9), encoded by CBY_RS17870 or WP_003410496.1 or FF104_RS13255 or WP_003407231.1 or WP_002582521.1 or CBY_RS16510 or FF104_RS01290 or WP_003410536.1 or WP_003412017.1 or WP_003415420.1 or WP_003411494.1.
- N(2)-acetyl-L-ornithine + 2-Oxoglutarate ⇌ 2-acetamido-5-oxopentanoate + L-glutamate in the cytosol. acetylornithine transaminase (EC 2.6.1.11), encoded by CBY_RS00830 or WP_003406548.1 or CBY_RS13580 or WP_003410145.1.
- ATP + L-glutamate → ADP + L-Glutamate 5-phosphate in the cytosol. glutamate 5-kinase (EC 2.7.2.11), encoded by CBY_RS18630 or WP_002583063.1.
- L-Glutamate 5-phosphate + proton + Nicotinamide adenine dinucleotide phosphate - reduced ⇌ L-Glutamate 5-semialdehyde + Nicotinamide adenine dinucleotide phosphate + hydrogenphosphate in the cytosol. Glutamate-5-semialdehyde dehydrogenase, reversible (EC 1.2.1.41), encoded by CBY_RS18625.
- N(2)-acetyl-L-ornithine + L-glutamate ⇌ N-acetyl-L-glutamate(2-) + Ornithine in the cytosol. ornithine transacetylase (EC 2.3.1.35), encoded by CBY_RS13590.
- N-acetyl-L-glutamate(2-) + ATP → N-acetyl-L-gamma-glutamyl phosphate(3-) + ADP in the cytosol. acetylglutamate kinase (EC 2.7.2.8), encoded by (argB or CBY_RS13585) or (CBY_RS13585 or argB).
- 4-Aminobutanoate + L-arginine ⇌ 4-Guanidinobutanoate + Ornithine in the cytosol. L-Arginine:glycine amidinotransferase, encoded by WP_003407871.1 or CBY_RS02120 or CBY_RS16505 or CBY_RS17875 or CBY_RS13880 or CBY_RS05250.
- 4-Guanidinobutanoate + Water ⇌ 4-Aminobutanoate + Urea in the cytosol. 4-Guanidinobutanoate amidinohydrolase, encoded by WP_003412429.1 or CBY_RS18840.
- Water + 2 proton + Urea → Carbon dioxide + 2 Ammonium in the cytosol. urease (EC 3.5.1.5), encoded by WP_003414262.1 or CBY_RS04435.
- S-Adenosyl-L-methionine + proton → S-Adenosylmethioninamine + Carbon dioxide in the cytosol. Adenosylmethionine Decarboxylase (EC 4.1.1.50), encoded by CBY_RS08190.
- Allophanate + Water + 3 proton → 2 Carbon dioxide + 2 Ammonium in the cytosol. allophanate hydrolase (EC 3.5.1.54), encoded by CBY_RS14075 and CBY_RS14080.
- 4-Guanidinobutanamide + Water → 4-Guanidinobutanoate + Ammonium in the cytosol. amidase (EC 3.5.1.4), encoded by CBY_RS08605.
- Water + 2-Phenylacetamide → Ammonium + phenylacetate in the cytosol. amidase (EC 3.5.1.4), encoded by CBY_RS08605.
- Acetamide + Water → Acetate + Ammonium in the cytosol. amidase (EC 3.5.1.4), encoded by CBY_RS08605.
- Acrylamide + Water → acrylate + Ammonium in the cytosol. amidase (EC 3.5.1.4), encoded by CBY_RS08605.
- L-arginine + Water → L-citrulline + Ammonium in the cytosol. Arginine deiminase (EC 3.5.3.6), encoded by CBY_RS10280 or CBY_RS10280.
- L-arginine + proton → agmatinium(2+) + Carbon dioxide in the cytosol. arginine decarboxylase (EC 4.1.1.19), encoded by CBY_RS08195 or WP_042264827.1.
- agmatinium(2+) + Water → Putrescine + Urea in the cytosol. agmatinase (EC 3.5.3.11), encoded by WP_003408337.1 or CBY_RS08215.
- Putrescine + Spermidine ⇌ trimethylenediaminium + Homospermidine in the cytosol. Spermidine:putrescine 4-aminobutyltransferase, encoded by WP_003411842.1 or FF104_RS16595.
- 2-Oxoglutarate + Putrescine → 4-Aminobutanal + L-glutamate in the cytosol. Putrescine Transaminase (EC 2.6.1.29), encoded by CBY_RS04445 or FF104_RS06060.
- creatinine + Water + proton ⇌ N-Methylhydantoin + Ammonium in the cytosol. Creatinine iminohydrolase, encoded by WP_003410183.1 or CBY_RS04570.
- 2-Oxoglutarate + erythro-4-hydroxy-L-glutamate(1-) → 4-hydroxy-2-oxoglutarate(2-) + L-glutamate in the cytosol. L-Erythro-4-Hydroxyglutamate:2-Oxoglutarate Aminotransferase (EC 2.6.1.1), encoded by WP_002579747.1 or CBY_RS06780 or CBY_RS07325 or CBY_RS09890 or WP_002581108.1 or CBY_RS04425 or CBY_RS14305 or CBY_RS14120 or WP_003408961.1 or CBY_RS11845.
- 4-hydroxy-2-oxoglutarate(2-) ⇌ glyoxylate + Pyruvate in the cytosol. 2-dehydro-3-deoxy-phosphogluconate aldolase (EC 4.1.2.14), encoded by ((CBY_RS01220 or CBY_RS00395) and (CBY_RS00395 or CBY_RS01220)) or (CBY_RS00395 or CBY_RS01220).
- gamma-glutamyl-gamma-butyraldehyde + Water + Nicotinamide adenine dinucleotide phosphate ⇌ gamma-glutamyl-gamma aminobutyric acid + 2 proton + Nicotinamide adenine dinucleotide phosphate - reduced in the cytosol. gamma-glutamyl-gamma aminobutyric acid dehydrogenase (EC 1.2.1.-), encoded by WP_003406245.1 or CBY_RS00210.
- gamma-glutamyl-gamma-butyraldehyde + Water + Nicotinamide adenine dinucleotide ⇌ gamma-glutamyl-gamma aminobutyric acid + 2 proton + Nicotinamide adenine dinucleotide - reduced in the cytosol. Gamma-glutamyl-gamma aminobutyric acid dehydrogenase, NAD (EC 1.2.1.-), encoded by WP_003406245.1 or CBY_RS00210.
- Glutathionylspermidine + Water → Reduced glutathione + Spermidine in the cytosol. Glutathionylspermidine amidase (EC 3.5.1.78), encoded by CBY_RS04465.
- S-Adenosyl-L-methionine + [Myeline basic protein] L-arginine ⇌ S-Adenosyl-L-homocysteine + proton + [Myeline basic protein] N(omega)-methyl-L-arginine in the cytosol. S-Adenosyl-L-methionine:[myelin-basic-protein]-arginine N-omega methyltransferase, encoded by WP_003407706.1.
- 5-Methylthioadenosine + Water → 5-Methylthio-D-ribose + Adenine in the cytosol. methylthioadenosine nucleosidase (EC 3.2.2.16), encoded by CBY_RS11655 and CBY_RS11655.
- Nicotinamide adenine dinucleotide phosphate + L-proline ⇌ 1-Pyrroline-5-carboxylate + 2 proton + Nicotinamide adenine dinucleotide phosphate - reduced in the cytosol. L-ProlineNADP+ 5-oxidoreductase (EC 1.5.1.2), encoded by CBY_RS01410 or WP_003406663.1.
- Nicotinamide adenine dinucleotide + L-proline → 1-Pyrroline-5-carboxylate + 2 proton + Nicotinamide adenine dinucleotide - reduced in the cytosol. L-ProlineNAD+ 5-Oxidoreductase (EC 1.5.1.2, 1.5.99.8), encoded by WP_003406663.1 or CBY_RS01410.
- 2 Water + 2 proton + N2-Succinyl-L-arginine → Carbon dioxide + 2 Ammonium + N2-Succinyl-L-ornithine in the cytosol. Succinylarginine dihydrolase (EC 2.6.1.69), encoded by CBY_RS10280.
- Water + N2-Succinyl-L-glutamate → L-glutamate + Succinate in the cytosol. Succinylglutamate desuccinylase (EC 3.5.1.96), encoded by (WP_003409035.1 or WP_003410977.1 or FF104_RS16510) or (WP_003410977.1 or FF104_RS16510 or WP_003409035.1).

Genes: CBY_RS04580, WP_003412429.1, CBY_RS18840, argB, CBY_RS13585, CBY_RS17870, WP_003410496.1, FF104_RS13255, WP_003407231.1, WP_002582521.1, CBY_RS16510, FF104_RS01290, WP_003410536.1, WP_003412017.1, WP_003415420.1, WP_003411494.1, CBY_RS00830, WP_003406548.1, CBY_RS13580, WP_003410145.1, CBY_RS08190, WP_003408337.1, CBY_RS08215, CBY_RS14075, CBY_RS14080, CBY_RS08605, WP_003407871.1, CBY_RS02120, CBY_RS16505, CBY_RS17875, CBY_RS13880, CBY_RS05250, CBY_RS10280, CBY_RS08195, WP_042264827.1, WP_003410183.1, CBY_RS04570, CBY_RS01220, CBY_RS00395, WP_002579747.1, CBY_RS06780, CBY_RS07325, CBY_RS09890, WP_002581108.1, CBY_RS04425, CBY_RS14305, CBY_RS14120, WP_003408961.1, CBY_RS11845, CBY_RS18625, WP_003406245.1, CBY_RS00210, CBY_RS18630, WP_002583063.1, CBY_RS04465, WP_003407706.1, CBY_RS11655, CBY_RS13590, CBY_RS01410, WP_003406663.1, WP_003411842.1, FF104_RS16595, CBY_RS04445, FF104_RS06060, WP_003409035.1, WP_003410977.1, FF104_RS16510, WP_003414262.1, CBY_RS04435